reduced_model_S20 (LewisLabUCSD/iCHO3K): BIOMASS
Organism: an organism or community that the file does not name
6 reactions and 97 genes.

1. ATP maintenance, EC 3.6.1.15, 3.6.1.3, 3.6.1.5
   atp c10h12n5o13p3 + h2o -> H+ + phosphate + adp c10h12n5o10p2  (cytosol)
   Genes: Entpd8 or Entpd1 or Entpd3 or Ntpcr

2. Dna-Directed DNA Polymerase
   1.372 atp c10h12n5o13p3 + 0.2935 datp c10h12n5o12p3 + 0.2065 dctp c9h12n3o13p3 + 0.2065 dgtp c10h12n5o13p3 + 0.2935 dttp c10h13n2o14p3 + 1.372 h2o -> DNA + 1.372 H+ + 1.372 adp c10h12n5o10p2 + 1.372 phosphate + diphosphate  (nucleus)
   Genes: Rev3l and Pola2 and Polq and Pold1 and Polb and Pold3 and Pole2 and Poli and Pola1 and Pold2 and Rfc5 and Tent4a and LOC103163165 and Polk and Polm and Poln and Polg and Pole3 and Poll and Polh and Pold4 and Pole and Polg2 and Mybbp1a

3. biomass function of CHO non-producing cell line
   29.8303 atp c10h12n5o13p3 [cytosol] + 29.8303 h2o [cytosol] + 0.0954 DNA [nucleus] + 0.025686 glycogen, structure 2 (glycogenin-1,6-{7[1,4-glc], 4[1,4-glc]}) [cytosol] + 4.8676 Biomass Protein [cytosol] + rna (biomass) [cytosol] + 0.195325 Biomass Lipids [cytosol] -> 29.8303 H+ [cytosol] + 29.8303 phosphate [cytosol] + 29.8303 adp c10h12n5o10p2 [cytosol]

4. Lipid synthesis
   0.0146 1-alkyl 2-acylglycerol 3-phosphocholine [cytosol] + 0.167875 chsterol c [cytosol] + 0.010113 cardiolipin [cytosol] + 0.00685 Diacylglycerol [cytosol] + 0.0011 lysophosphatidylethanolamine [cytosol] + 0.0234 phosphatidate(2-) [cytosol] + 0.01535 1-phosphatidyl-1d-myo-inositol(1-) [cytosol] + 0.321388 phosphatidylcholine [cytosol] + 0.151313 phosphatidylethanolamine [cytosol] + 0.0186 phosphatidylglycerol(1-) [extracellular space] + 0.041225 phosphatidylserine [cytosol] + 0.214088 sphingomyelin betaine [cytosol] + 0.0141 triglyceride [cytosol] -> Biomass Lipids [cytosol]

5. Protein synthesis
   0.0625 l-argininium(1+) + 0.0511 l-aspartate(1-) + 1.306 atp c10h12n5o13p3 + 0.0511 l-asparagine + 2.306 h2o + 0.0645 l-glutamine + 0.0645 l-glutamate(1-) + 0.0771 l-alanine + 0.0543625 l-proline + 0.01845 l-methionine + 0.0182375 l-histidine + 0.0656 l-serine + 0.088025 glycine + 0.050425 l-threonine + 0.0202 l-cysteine + 0.038 l-isoleucine + 0.083 l-leucine + 0.0716 l-lysinium(1+) + 0.0337 l-phenylalanine + 0.0083 l-tryptophan + 0.0275125 l-tyrosine + 0.0518 l-valine + 2 gtp c10h12n5o14p3 -> amp c10h12n5o7p + 3.306 H+ + diphosphate + 2.306 phosphate + 0.306 adp c10h12n5o10p2 + Biomass Protein + 2 gdp c10h12n5o11p2  (cytosol)
   Genes: (Eif4g1 or Eif4g2 or Eif4g3) and Eif4e and Eif4ebp1 and Eif4ebp2 and Eif4ebp3 and Eif4e2 and Eif4e3 and Eif4e1b and (Eif4a1 or Eif4a3 or Eif4a2) and Eif3f and Eif4h and Eif4b and Eif3a and Eif3b and Eif3e and Eif3i and Eif3h and Eif3g and Eif3m and Eif3k and Eif3l and (Eef1a1 or Eef1a2) and Eef1b2 and Eef1d and Eef1e1 and Eef1g and Eef2

6. RNA synthesis
   0.104535 atp c10h12n5o13p3 + 0.102935 gtp c10h12n5o14p3 + 0.097355 ctp c9h12n3o14p3 + 0.085376 Uridine 5'-triphosphate -> 0.3902 diphosphate + rna (biomass)  (cytosol)
   Genes: LOC100766101 and Polr3b and Polr2b and Polr3e and Polr1a and Papola and Polr2e and Polrmt and Polr2f and Polr2c and LOC100759832 and Polr3g and Papolg and Polr1b and Polr3gl and Polr3f and Polr1e and Polr2d and Polr2k and Polr3a and Polr2h and Tent2 and Polr2g and Polr3d and Polr1c and Polr2l and Polr3c and Polr1d and Papolb and Ripor1 and Polr1h and Tut7 and Tut4 and Tut1 and Polr2a and Pnpt1 and LOC100759490

Genes: Entpd8, Entpd1, Entpd3, Ntpcr, Rev3l, Pola2, Polq, Pold1, Polb, Pold3, Pole2, Poli, Pola1, Pold2, Rfc5, Tent4a, LOC103163165, Polk, Polm, Poln, Polg, Pole3, Poll, Polh, Pold4, Pole, Polg2, Mybbp1a, Eif4g1, Eif4g2, Eif4g3, Eif4e, Eif4ebp1, Eif4ebp2, Eif4ebp3, Eif4e2, Eif4e3, Eif4e1b, Eif4a1, Eif4a3, Eif4a2, Eif3f, Eif4h, Eif4b, Eif3a, Eif3b, Eif3e, Eif3i, Eif3h, Eif3g, Eif3m, Eif3k, Eif3l, Eef1a1, Eef1a2, Eef1b2, Eef1d, Eef1e1, Eef1g, Eef2, LOC100766101, Polr3b, Polr2b, Polr3e, Polr1a, Papola, Polr2e, Polrmt, Polr2f, Polr2c, LOC100759832, Polr3g, Papolg, Polr1b, Polr3gl, Polr3f, Polr1e, Polr2d, Polr2k, Polr3a, Polr2h, Tent2, Polr2g, Polr3d, Polr1c, Polr2l, Polr3c, Polr1d, Papolb, Ripor1, Polr1h, Tut7, Tut4, Tut1, Polr2a, Pnpt1, LOC100759490